Purine and Pyrimidine Biosynthesis in Bacteroides pyogenes JCM 10003
Subsystem of EMBL GEMs Bacteroides pyogenes JCM 10003, a genome-scale metabolic model of Bacteroides pyogenes JCM 10003. It holds 18 reactions and 11 genes.
The model file names no subsystems; reactions are grouped by the subsystem or pathway that their identifiers have in BiGG, VMH, KEGG or MetaCyc, so a group may be only a fragment of its pathway.

1. Adenylosuccinate synthase (ADSS), EC 6.3.4.4
   L-Aspartate + GTP + IMP => N6-(1,2-Dicarboxyethyl)-AMP + GDP + 2 H+ + Phosphate  (cytosol)

2. Adenylsuccinate lyase (ADSL1r), EC 4.3.2.2
   N6-(1,2-Dicarboxyethyl)-AMP <=> AMP + Fumarate  (cytosol)
   Genes: WP_021645288.1

3. Adenylosuccinate lyase (ADSL2r), EC 4.3.2.2
   (S)-2-[5-Amino-1-(5-phospho-D-ribosyl)imidazole-4-carboxamido]succinate <=> 5-Amino-1-(5-Phospho-D-ribosyl)imidazole-4-carboxamide + Fumarate  (cytosol)
   Genes: WP_021645288.1

4. Aspartate carbamoyltransferase (ASPCT), EC 2.1.3.2
   L-Aspartate + Carbamoyl phosphate => N-Carbamoyl-L-aspartate + H+ + Phosphate  (cytosol)
   Genes: WP_034542996.1 or (WP_034542989.1 and WP_034542996.1)

5. Dihydroorotase (DHORTS), EC 3.5.2.3
   (S)-Dihydroorotate + H2O <=> N-Carbamoyl-L-aspartate + H+  (cytosol)
   Genes: WP_021646113.1

6. Dihydroorotic acid (menaquinone-8) (DHORD5)
   (S)-Dihydroorotate + Menaquinone 8 => Menaquinol 8 + Orotate  (cytosol)

7. Orotate phosphoribosyltransferase (ORPT), EC 2.4.2.10
   Orotidine 5'-phosphate + Diphosphate <=> Orotate + 5-Phospho-alpha-D-ribose 1-diphosphate  (cytosol)

8. Glutamine phosphoribosyldiphosphate amidotransferase (GLUPRT), EC 2.4.2.14
   L-Glutamine + H2O + 5-Phospho-alpha-D-ribose 1-diphosphate => L-Glutamate + Diphosphate + 5-Phospho-beta-D-ribosylamine  (cytosol)

9. Phosphoribosylglycinamide synthase (PRAGSr), EC 6.3.4.13
   ATP + Glycine + 5-Phospho-beta-D-ribosylamine <=> ADP + N1-(5-Phospho-D-ribosyl)glycinamide + H+ + Phosphate  (cytosol)
   Genes: WP_034542416.1

10. Phosphoribosylglycinamide formyltransferase (GARFT), EC 2.1.2.2
   10-Formyltetrahydrofolate + N1-(5-Phospho-D-ribosyl)glycinamide <=> N2-Formyl-N1-(5-phospho-D-ribosyl)glycinamide + H+ + 5,6,7,8-Tetrahydrofolate  (cytosol)
   Genes: WP_021646786.1

11. Phosphoribosylformylglycinamidine synthase (PRFGS), EC 6.3.5.3
   ATP + N2-Formyl-N1-(5-phospho-D-ribosyl)glycinamide + L-Glutamine + H2O => ADP + 2-(Formamido)-N1-(5-phospho-D-ribosyl)acetamidine + L-Glutamate + H+ + Phosphate  (cytosol)

12. Phosphoribosylaminoimidazole synthase (PRAIS), EC 6.3.3.1
   ATP + 2-(Formamido)-N1-(5-phospho-D-ribosyl)acetamidine => ADP + 5-amino-1-(5-phospho-D-ribosyl)imidazole + 2 H+ + Phosphate  (cytosol)
   Genes: WP_034543670.1

13. IMP dehydrogenase (IMPD), EC 1.1.1.205
   H2O + IMP + NAD+ => H+ + NADH + Xanthosine 5'-phosphate  (cytosol)
   Genes: WP_021645306.1

14. GMP synthase (GMPS), EC 6.3.5.2
   ATP + Ammonium + Xanthosine 5'-phosphate => AMP + GMP + 2 H+ + Diphosphate  (cytosol)
   Genes: WP_034542808.1

15. Guanylate kinase  GMPdATP (GK2), EC 2.7.4.8
   DATP + GMP <=> DADP + GDP  (cytosol)
   Genes: WP_021645004.1

16. GMP synthase (GMPS2), EC 6.3.5.2
   ATP + L-Glutamine + H2O + Xanthosine 5'-phosphate => AMP + L-Glutamate + GMP + 2 H+ + Diphosphate  (cytosol)
   Genes: WP_034542808.1

17. Orotidine-5'-phosphate decarboxylase (OMPDC), EC 4.1.1.23
   H+ + Orotidine 5'-phosphate => CO2 + UMP  (cytosol)
   Genes: WP_021647328.1

18. Phosphoribosylaminoimidazolesuccinocarboxamide synthase (PRASCSi), EC 6.3.2.6
   5-amino-1-(5-phospho-D-ribosyl)imidazole-4-carboxylate + L-Aspartate + ATP => (S)-2-[5-Amino-1-(5-phospho-D-ribosyl)imidazole-4-carboxamido]succinate + ADP + H+ + Phosphate  (cytosol)